One subsystem of 2015_03_02_model (marichards/methanococcus), a genome-scale metabolic model of an organism or community that the file does not name: 4 reactions and 1 gene.
The model file names no subsystems; reactions are grouped by the subsystem or pathway that their identifiers have in BiGG, VMH, KEGG or MetaCyc, so a group may be only a fragment of its pathway.

reaction | equation | compartment | EC | gene rule | PMID
Propinol adenylate:CoA ligase (AMP-forming) | CoA + Propionyladenylate -> AMP + Propionyl-CoA | cytosol | 6.2.1.1, 6.2.1.17 | mmp0148 | -
Propanoate:CoA ligase (ADP-forming) | CoA + ATP + Propionate <-> Phosphate + ADP + Propionyl-CoA | cytosol | 6.2.1.13 | mmp0148 | -
Propanoate:CoA ligase (AMP-forming) | PPi + Propionyladenylate -> H + ATP + Propionate | cytosol | 6.2.1.1, 6.2.1.17 | mmp0148 | -
Malonyl-CoA:pyruvate carboxyltransferase | Acetyl-CoA + Oxaloacetate -> Pyruvate + Malonyl-CoA | cytosol | 2.1.3.1 | - | -

Subsystem: Propanoate metabolism